A KEGG organism pathway
Organism: Deinococcus metallilatus (Prokaryotes > Bacteria > Deinococcota > Deinococcus) (part 2 of 2)
Projected from a reference pathway through KEGG orthologs, so not all of it need apply to this organism.

Further reactions
  Pyruvate <=> Phosphoenolpyruvate. ATP + Pyruvate <=> ADP + Phosphoenolpyruvate (R00200, EC 2.7.1.40). Catalysed by pyruvate kinase: pyk (E5F05_05880).
  Pyruvate <=> Acetyl-CoA. Pyruvate + CoA + NAD+ <=> Acetyl-CoA + CO2 + NADH + H+ (R00209, EC 1.2.1.104). Catalysed by pyruvate dehydrogenase E1 component subunit alpha: pdhA (E5F05_10165); pyruvate dehydrogenase E1 component subunit beta: E5F05_10160; pyruvate dehydrogenase E1 component: aceE (E5F05_17985); dihydrolipoyl dehydrogenase: lpdA (E5F05_06765), lpdA (E5F05_07665); pyruvate dehydrogenase E2 component (dihydrolipoyllysine-residue acetyltransferase): aceF (E5F05_17980).
  Pyruvate + Succinate semialdehyde <=> 2,4-Dihydroxyhept-2-enedioate. Succinate semialdehyde + Pyruvate <=> 2,4-Dihydroxyhept-2-enedioate (R01647, EC 4.1.2.52). Catalysed by 4-hydroxy-2-oxoheptanedioate aldolase: hpaI (E5F05_00020).
  Succinate semialdehyde <=> Succinate. Succinate semialdehyde + NAD+ + H2O <=> Succinate + NADH + H+ (R00713, EC 1.2.1.16). Catalysed by succinate-semialdehyde dehydrogenase / glutarate-semialdehyde dehydrogenase: E5F05_00435, E5F05_01425, E5F05_13650.
  Succinate semialdehyde <=> Succinate. Succinate semialdehyde + NADP+ + H2O <=> Succinate + NADPH + H+ (R00714, EC 1.2.1.16, 1.2.1.79). Catalysed by succinate-semialdehyde dehydrogenase / glutarate-semialdehyde dehydrogenase: E5F05_00435, E5F05_01425, E5F05_13650.
  (S)-3-Hydroxybutanoyl-CoA <=> Acetoacetyl-CoA. (S)-3-Hydroxybutanoyl-CoA + NADP+ <=> Acetoacetyl-CoA + NADPH + H+ (R01976, EC 1.1.1.157). Catalysed by 3-hydroxybutyryl-CoA dehydrogenase: E5F05_11305.
  Adipyl-CoA <=> 5-Carboxy-2-pentenoyl-CoA. Adipyl-CoA + FAD <=> 5-Carboxy-2-pentenoyl-CoA + FADH2 (R06943, EC 1.3.99.-). Catalysed by acyl-CoA dehydrogenase: E5F05_08835.
  L-Glutamate <=> L-Glutamine. 2 L-Glutamate + NADP+ <=> L-Glutamine + 2-Oxoglutarate + NADPH + H+ (R00114, EC 1.4.1.13). Catalysed by glutamate synthase (NADPH) large chain: E5F05_03055; glutamate synthase (NADPH) small chain: E5F05_03060.
  L-Glutamate <=> 2-Oxoglutarate. L-Glutamate + NAD+ + H2O <=> 2-Oxoglutarate + Ammonia + NADH + H+ (R00243, EC 1.4.1.3). Catalysed by glutamate dehydrogenase (NAD(P)+): E5F05_16855, E5F05_16860.
  2-Oxoglutarate <=> Succinyl-CoA. 2-Oxoglutarate + CoA + NAD+ <=> Succinyl-CoA + CO2 + NADH + H+ (R08549, EC 1.2.1.105). Catalysed by 2-oxoglutarate dehydrogenase E1 component: E5F05_06685; dihydrolipoyl dehydrogenase: lpdA; 2-oxoglutarate dehydrogenase E2 component (dihydrolipoamide succinyltransferase): odhB (E5F05_06680).
  4-Aminobutanoate <=> Succinate semialdehyde. 4-Aminobutanoate + 2-Oxoglutarate <=> Succinate semialdehyde + L-Glutamate (R01648, EC 2.6.1.19). Catalysed by 4-aminobutyrate aminotransferase: E5F05_12550; 4-aminobutyrate aminotransferase / (S)-3-amino-2-methylpropionate transaminase / 5-aminovalerate transaminase: gabT, E5F05_01410.
  L-Glutamate <=> L-Glutamyl-tRNA(Glu). tRNA(Glu) + L-Glutamate + ATP <=> L-Glutamyl-tRNA(Glu) + Diphosphate + AMP (R05578, EC 6.1.1.17). Catalysed by glutamyl-tRNA synthetase: gluQ (E5F05_12765), E5F05_16460.
  L-Glutamyl-tRNA(Glu) <=> (S)-4-Amino-5-oxopentanoate. L-Glutamyl-tRNA(Glu) + NADPH + H+ <=> (S)-4-Amino-5-oxopentanoate + tRNA(Glu) + NADP+ (R04109, EC 1.2.1.70). Catalysed by glutamyl-tRNA reductase: E5F05_19890.
  (S)-4-Amino-5-oxopentanoate <=> 5-Aminolevulinate. 5-Aminolevulinate <=> (S)-4-Amino-5-oxopentanoate (R02272, EC 5.4.3.8). Catalysed by glutamate-1-semialdehyde 2,1-aminomutase: E5F05_02560, hemL (E5F05_08340).
  5-Aminolevulinate <=> Porphobilinogen. 2 5-Aminolevulinate <=> Porphobilinogen + 2 H2O (R00036, EC 4.2.1.24). Catalysed by porphobilinogen synthase: hemB (E5F05_11745).
  Porphobilinogen <=> Hydroxymethylbilane. 4 Porphobilinogen + H2O <=> Hydroxymethylbilane + 4 Ammonia (R00084, EC 2.5.1.61). Catalysed by hydroxymethylbilane synthase: hemC (E5F05_06510).
  Hydroxymethylbilane <=> Uroporphyrinogen III. Hydroxymethylbilane <=> Uroporphyrinogen III + H2O (R03165, EC 4.2.1.75). Catalysed by uroporphyrinogen III methyltransferase / synthase: cobA (E5F05_19875).
  Uroporphyrinogen III <=> Precorrin 2. 2 S-Adenosyl-L-methionine + Uroporphyrinogen III <=> 2 S-Adenosyl-L-homocysteine + Precorrin 2 (R03194, EC 2.1.1.107). Catalysed by uroporphyrinogen III methyltransferase / synthase: cobA.
  Isocitrate <=> Glyoxylate. Isocitrate <=> Succinate + Glyoxylate (R00479, EC 4.1.3.1). Catalysed by isocitrate/methylisocitrate lyase: aceA (E5F05_12385).
  3-Phospho-D-glycerate <=> 3-Phosphonooxypyruvate. 3-Phospho-D-glycerate + NAD+ <=> 3-Phosphonooxypyruvate + NADH + H+ (R01513, EC 1.1.1.95). Catalysed by D-3-phosphoglycerate dehydrogenase / 2-oxoglutarate reductase: E5F05_14940.
  Glycerone phosphate <=> Methylglyoxal. Glycerone phosphate <=> Methylglyoxal + Orthophosphate (R01016, EC 4.2.3.3). Catalysed by methylglyoxal synthase: mgsA (E5F05_18910).
  D-Fructose 6-phosphate <=> D-Erythrose 4-phosphate. D-Fructose 6-phosphate + Orthophosphate <=> Acetyl phosphate + D-Erythrose 4-phosphate + H2O (R00761, EC 4.1.2.22). Catalysed by xylulose-5-phosphate/fructose-6-phosphate phosphoketolase: E5F05_04900.
  D-Ribose 5-phosphate <=> 5-Phospho-alpha-D-ribose 1-diphosphate. ATP + D-Ribose 5-phosphate <=> AMP + 5-Phospho-alpha-D-ribose 1-diphosphate (R01049, EC 2.7.6.1). Catalysed by ribose-phosphate pyrophosphokinase: E5F05_08950.
  Delta1-Piperideine-2-carboxylate <=> L-Pipecolate. L-Pipecolate + NAD+ <=> Delta1-Piperideine-2-carboxylate + NADH + H+ (R02201, EC 1.5.1.1). Catalysed by 1-piperideine-2-carboxylate/1-pyrroline-2-carboxylate reductase [NAD(P)H]: E5F05_17570.
  Hydrogen sulfide + O-Acetyl-L-serine <=> Acetate + L-Cysteine. O-Acetyl-L-serine + Hydrogen sulfide <=> L-Cysteine + Acetate (R00897, EC 2.5.1.47). Catalysed by cysteine synthase: cysK (E5F05_09815).
  L-Serine <=> 5,10-Methylenetetrahydromethanopterin. L-Serine + 5,6,7,8-Tetrahydromethanopterin <=> 5,10-Methylenetetrahydromethanopterin + Glycine + H2O (R09099, EC 2.1.2.1). Catalysed by glycine hydroxymethyltransferase: E5F05_19585.
  2-Phospho-D-glycerate <=> 3-Phospho-D-glycerate (R01518, EC 5.4.2.11, 5.4.2.12). Catalysed by 2,3-bisphosphoglycerate-dependent phosphoglycerate mutase: E5F05_06805, E5F05_10765, E5F05_13940; 2,3-bisphosphoglycerate-dependent phosphoglycerate mutase: E5F05_13690; 2,3-bisphosphoglycerate-independent phosphoglycerate mutase: E5F05_06955.
  alpha-D-Glucose 6-phosphate <=> beta-D-Fructose 6-phosphate (R02740, EC 5.3.1.9). Catalysed by glucose-6-phosphate isomerase: E5F05_11400.
  4-Hydroxybenzoate <=> Phenol. 4-Hydroxybenzoate <=> Phenol + CO2 (R01238, EC 4.1.1.61). Catalysed by flavin prenyltransferase: E5F05_20020.
  3,4-Dihydroxybenzoate <=> 3-Carboxy-cis,cis-muconate. 3,4-Dihydroxybenzoate + Oxygen <=> 3-Carboxy-cis,cis-muconate (R01631, EC 1.13.11.3). Catalysed by protocatechuate 3,4-dioxygenase, alpha subunit: pcaG (E5F05_14080); protocatechuate 3,4-dioxygenase, beta subunit: pcaH (E5F05_14075).
  Formate <=> CO2. Formate + NAD+ <=> H+ + CO2 + NADH (R00519, EC 1.17.1.9). Catalysed by formate dehydrogenase major subunit: E5F05_09215.
  4-Hydroxybenzoate <=> 3,4-Dihydroxybenzoate. 4-Hydroxybenzoate + Oxygen + NADPH + H+ <=> 3,4-Dihydroxybenzoate + NADP+ + H2O (R01298, EC 1.14.13.2). Catalysed by p-hydroxybenzoate 3-monooxygenase: E5F05_03065.
  2,3-Dihydroxytoluene <=> 2-Hydroxy-6-keto-2,4-heptadienoate. 2,3-Dihydroxytoluene + Oxygen <=> 2-Hydroxy-6-keto-2,4-heptadienoate (R04089, EC 1.13.11.2). Catalysed by catechol 2,3-dioxygenase: E5F05_08960.
  Formaldehyde <=> Formate. Formaldehyde + NAD+ + H2O <=> Formate + NADH + H+ (R00604, EC 1.2.1.46). Catalysed by glutathione-independent formaldehyde dehydrogenase: E5F05_00755.
  D-Gluconic acid <=> 6-Phospho-D-gluconate. ATP + D-Gluconic acid <=> ADP + 6-Phospho-D-gluconate (R01737, EC 2.7.1.12). Catalysed by gluconokinase: E5F05_01665.
  D-Gluconic acid <=> 2-Keto-D-gluconic acid. D-Gluconic acid + FAD <=> 2-Keto-D-gluconic acid + FADH2 (R01741, EC 1.1.99.3). Catalysed by gluconate 2-dehydrogenase alpha chain: E5F05_00295; gluconate 2-dehydrogenase gamma chain: E5F05_00290.
  L-Aspartate 4-semialdehyde <=> (2S,4S)-4-Hydroxy-2,3,4,5-tetrahydrodipicolinate. L-Aspartate 4-semialdehyde + Pyruvate <=> (2S,4S)-4-Hydroxy-2,3,4,5-tetrahydrodipicolinate + H2O (R10147, EC 4.3.3.7). Catalysed by 4-hydroxy-tetrahydrodipicolinate synthase: E5F05_01625.
  2-Oxohept-3-enedioate <=> 2,4-Dihydroxyhept-2-enedioate. 2-Oxohept-3-enedioate + H2O <=> 2,4-Dihydroxyhept-2-enedioate (R04132, EC 4.2.1.-). Catalysed by 2-oxo-hept-3-ene-1,7-dioate hydratase: hpaH (E5F05_00015).
  3-Hydroxypimeloyl-CoA <=> 3-Oxopimeloyl-CoA. 3-Hydroxypimeloyl-CoA + NAD+ <=> 3-Oxopimeloyl-CoA + NADH + H+ (R05305, EC 1.1.1.35). Catalysed by 3-hydroxyacyl-CoA dehydrogenase: E5F05_14895, E5F05_15935.
  3-Oxopimeloyl-CoA <=> Glutaryl-CoA. 3-Oxopimeloyl-CoA + CoA <=> Glutaryl-CoA + Acetyl-CoA (R05586, EC 2.3.1.16). Catalysed by acetyl-CoA acyltransferase: E5F05_14885, E5F05_18385, E5F05_15920.
  Xanthine <=> Urate. Xanthine + NAD+ + H2O <=> Urate + NADH + H+ (R02103, EC 1.17.1.4). Catalysed by xanthine dehydrogenase YagR molybdenum-binding subunit: E5F05_01390; xanthine dehydrogenase YagS FAD-binding subunit: E5F05_01385; xanthine dehydrogenase small subunit: xdhA (E5F05_03675); xanthine dehydrogenase large subunit: xdhB (E5F05_03670); xanthine dehydrogenase YagT iron-sulfur-binding subunit: E5F05_01380.
  Urate <=> 5-Hydroxyisourate. Urate + Oxygen + H2O <=> 5-Hydroxyisourate + Hydrogen peroxide (R02106, EC 1.7.3.3). Catalysed by urate oxidase: pucL (E5F05_03685).
  5-Hydroxyisourate <=> 5-Hydroxy-2-oxo-4-ureido-2,5-dihydro-1H-imidazole-5-carboxylate. 5-Hydroxyisourate + H2O <=> 5-Hydroxy-2-oxo-4-ureido-2,5-dihydro-1H-imidazole-5-carboxylate (R06601, EC 3.5.2.17). Catalysed by 5-hydroxyisourate hydrolase: uraH (E5F05_03680).
  (S)-Allantoin <=> Allantoate. (S)-Allantoin + H2O <=> Allantoate (R02425, EC 3.5.2.5). Catalysed by allantoinase: allB (E5F05_03215), E5F05_03575.
  Ammonia <=> L-Glutamine. ATP + L-Glutamate + Ammonia <=> ADP + Orthophosphate + L-Glutamine (R00253, EC 6.3.1.2). Catalysed by glutamine synthetase: E5F05_14200, glnA (E5F05_14205).
  Allantoate <=> (S)-Ureidoglycine. Allantoate + H2O <=> (S)-Ureidoglycine + Ammonia + CO2 (R02423, EC 3.5.3.9). Catalysed by allantoate deiminase: E5F05_03570.
  (S)-Ureidoglycine <=> (S)-Ureidoglycolate. (S)-Ureidoglycine + H2O <=> (S)-Ureidoglycolate + Ammonia (R05554, EC 3.5.3.26). Catalysed by (S)-ureidoglycine aminohydrolase: E5F05_03580.
  1,3,7-Trimethyluric acid <=> 3,6,8-Trimethylallantoin. 1,3,7-Trimethyluric acid + Oxygen + 2 H2O <=> 3,6,8-Trimethylallantoin + CO2 + Hydrogen peroxide (R07981, EC 1.7.3.3). Catalysed by urate oxidase: pucL.
  Acrylic acid <=> Acrylamide. Acrylic acid + Ammonia <=> Acrylamide + H2O (R05551, EC 3.5.1.4). Catalysed by amidase: E5F05_11460, E5F05_12245.
  3'-Phosphoadenylyl sulfate <=> Adenylyl sulfate. 3'-Phosphoadenylyl sulfate + H2O <=> Adenylyl sulfate + Orthophosphate (R00508, EC 3.1.3.7). Catalysed by bifunctional oligoribonuclease and PAP phosphatase NrnA: E5F05_12370.
  Anthranilate <=> Anthraniloyl-CoA. ATP + Anthranilate + CoA <=> AMP + Diphosphate + Anthraniloyl-CoA (R00982, EC 6.2.1.32). Catalysed by 2-aminobenzoate-CoA ligase: E5F05_02395.
  Anthraniloyl-CoA <=> 2-Amino-5-oxocyclohex-1-enecarbonyl-CoA. Anthraniloyl-CoA + Oxygen + 2 NADH + 2 H+ <=> 2-Amino-5-oxocyclohex-1-enecarbonyl-CoA + H2O + 2 NAD+ (R03998, EC 1.14.13.40). Catalysed by anthraniloyl-CoA monooxygenase: E5F05_02370.
  Anthraniloyl-CoA <=> 2-Amino-5-oxocyclohex-1-enecarbonyl-CoA. Anthraniloyl-CoA + Oxygen + 2 NADPH + 2 H+ <=> 2-Amino-5-oxocyclohex-1-enecarbonyl-CoA + H2O + 2 NADP+ (R03999, EC 1.14.13.40). Catalysed by anthraniloyl-CoA monooxygenase: E5F05_02370.
  Thiosulfate <=> Sulfite. Thiosulfate + Cyanide ion <=> Sulfite + Thiocyanate (R01931, EC 2.8.1.1). Catalysed by thiosulfate/3-mercaptopyruvate sulfurtransferase: E5F05_07050, E5F05_20160.
  O-Phospho-L-serine <=> L-Serine. O-Phospho-L-serine + H2O <=> L-Serine + Orthophosphate (R00582, EC 3.1.3.3). Catalysed by phosphoserine phosphatase: E5F05_20775.
  D-Fructose 1-phosphate <=> Glycerone phosphate. D-Fructose 1-phosphate <=> Glycerone phosphate + D-Glyceraldehyde (R02568, EC 4.1.2.13). Catalysed by fructose-bisphosphate aldolase, class II: E5F05_01175, E5F05_03000, fba.
  alpha-D-Glucose <=> beta-D-Glucose (R01602, EC 5.1.3.3). Catalysed by aldose 1-epimerase: E5F05_00400, E5F05_18320.
  beta-D-Glucose <=> beta-D-Glucose 6-phosphate. ATP + beta-D-Glucose <=> ADP + beta-D-Glucose 6-phosphate (R01600, EC 2.7.1.2). Catalysed by glucokinase: E5F05_18905.
  beta-D-Glucose <=> beta-D-Glucose 6-phosphate. Polyphosphate + beta-D-Glucose <=> Polyphosphate + beta-D-Glucose 6-phosphate (R02187, EC 2.7.1.63). Catalysed by polyphosphate glucokinase: E5F05_10435.
  alpha-D-Glucose <=> alpha-D-Glucose 6-phosphate. ATP + alpha-D-Glucose <=> ADP + alpha-D-Glucose 6-phosphate (R01786, EC 2.7.1.2). Catalysed by glucokinase: E5F05_18905.
  alpha-D-Glucose <=> alpha-D-Glucose 6-phosphate. Polyphosphate + alpha-D-Glucose <=> Polyphosphate + alpha-D-Glucose 6-phosphate (R02189, EC 2.7.1.63). Catalysed by polyphosphate glucokinase: E5F05_10435.
  D-Glucose 1-phosphate <=> alpha-D-Glucose 6-phosphate (R00959, EC 5.4.2.2). Catalysed by phosphoglucomutase: E5F05_17895.
  myo-Inositol <=> 2,4,6/3,5-Pentahydroxycyclohexanone. myo-Inositol + NAD+ <=> 2,4,6/3,5-Pentahydroxycyclohexanone + NADH + H+ (R01183, EC 1.1.1.18). Catalysed by myo-inositol 2-dehydrogenase / D-chiro-inositol 1-dehydrogenase: iolG (E5F05_02995), E5F05_03025.
  2,4,6/3,5-Pentahydroxycyclohexanone <=> 3D-3,5/4-Trihydroxycyclohexane-1,2-dione. 2,4,6/3,5-Pentahydroxycyclohexanone <=> 3D-3,5/4-Trihydroxycyclohexane-1,2-dione + H2O (R02782, EC 4.2.1.44). Catalysed by inosose dehydratase: E5F05_03015.
  3D-3,5/4-Trihydroxycyclohexane-1,2-dione <=> 5-Deoxy-D-glucuronate. 3D-3,5/4-Trihydroxycyclohexane-1,2-dione + H2O <=> 5-Deoxy-D-glucuronate (R08603, EC 3.7.1.22). Catalysed by 3D-(3,5/4)-trihydroxycyclohexane-1,2-dione acylhydrolase (decyclizing): iolD (E5F05_03020).
  5-Deoxy-D-glucuronate <=> 2-Deoxy-5-keto-D-gluconic acid (R08503, EC 5.3.1.30). Catalysed by 5-deoxy-glucuronate isomerase: iolB (E5F05_02990).
  2-Deoxy-5-keto-D-gluconic acid <=> 2-Deoxy-5-keto-D-gluconic acid 6-phosphate. 2-Deoxy-5-keto-D-gluconic acid + ATP <=> 2-Deoxy-5-keto-D-gluconic acid 6-phosphate + ADP (R05661, EC 2.7.1.92). Catalysed by 5-dehydro-2-deoxygluconokinase: iolC (E5F05_03005).
  Benzoyl phosphate <=> Benzoate. Benzoyl phosphate + H2O <=> Benzoate + Orthophosphate (R01421, EC 3.6.1.7). Catalysed by acylphosphatase: E5F05_16755.
  Pyridoxine <=> Pyridoxal. Pyridoxine + NADP+ <=> Pyridoxal + NADPH + H+ (R01708, EC 1.1.1.65). Catalysed by pyridoxine 4-dehydrogenase: E5F05_09660.
  Pyridoxamine <=> Pyridoxal. Pyridoxamine + H2O + Oxygen <=> Pyridoxal + Ammonia + Hydrogen peroxide (R01710, EC 1.4.3.5). Catalysed by pyridoxamine 5'-phosphate oxidase: pdxH (E5F05_08905).
  Pyridoxine <=> Pyridoxal. Pyridoxine + Oxygen <=> Pyridoxal + Hydrogen peroxide (R01711, EC 1.4.3.5). Catalysed by pyridoxamine 5'-phosphate oxidase: pdxH.
  L-Homoserine <=> O-Phospho-L-homoserine. ATP + L-Homoserine <=> ADP + O-Phospho-L-homoserine (R01771, EC 2.7.1.39). Catalysed by homoserine kinase: E5F05_20620; homoserine kinase type II: E5F05_02905.
  O-Phospho-L-homoserine <=> L-Threonine. O-Phospho-L-homoserine + H2O <=> L-Threonine + Orthophosphate (R01466, EC 4.2.3.1). Catalysed by threonine synthase: E5F05_20615.
  L-Threonine <=> Glycine. L-Threonine <=> Glycine + Acetaldehyde (R00751, EC 4.1.2.48). Catalysed by threonine aldolase: E5F05_11265.
  L-Homoserine <=> L-Aspartate 4-semialdehyde. L-Homoserine + NAD+ <=> L-Aspartate 4-semialdehyde + NADH + H+ (R01773, EC 1.1.1.3). Catalysed by homoserine dehydrogenase: E5F05_10670.
  L-Homoserine <=> L-Aspartate 4-semialdehyde. L-Homoserine + NADP+ <=> L-Aspartate 4-semialdehyde + NADPH + H+ (R01775, EC 1.1.1.3). Catalysed by homoserine dehydrogenase: E5F05_10670.
  L-Homoserine <=> O-Succinyl-L-homoserine. Succinyl-CoA + L-Homoserine <=> CoA + O-Succinyl-L-homoserine (R01777, EC 2.3.1.46). Catalysed by homoserine O-acetyltransferase/O-succinyltransferase: E5F05_15090, E5F05_16710.
  4-Hydroxyphenylacetate <=> 3,4-Dihydroxyphenylacetate. 4-Hydroxyphenylacetate + Oxygen + NADH + H+ <=> 3,4-Dihydroxyphenylacetate + NAD+ + H2O (R02698, EC 1.14.14.9). Catalysed by 4-hydroxyphenylacetate 3-monooxygenase: hpaB (E5F05_00005).
  N-Succinyl-LL-2,6-diaminoheptanedioate <=> LL-2,6-Diaminoheptanedioate. N-Succinyl-LL-2,6-diaminoheptanedioate + H2O <=> Succinate + LL-2,6-Diaminoheptanedioate (R02734, EC 3.5.1.18). Catalysed by succinyl-diaminopimelate desuccinylase: E5F05_16210.
  meso-2,6-Diaminoheptanedioate <=> L-Lysine. meso-2,6-Diaminoheptanedioate <=> L-Lysine + CO2 (R00451, EC 4.1.1.20). Catalysed by diaminopimelate decarboxylase: lysA (E5F05_15170).
  2-Carboxy-2,5-dihydro-5-oxofuran-2-acetate <=> 3-Carboxy-cis,cis-muconate (R03307, EC 5.5.1.2). Catalysed by 3-carboxy-cis,cis-muconate cycloisomerase: pcaB (E5F05_14085).
  2-Carboxy-2,5-dihydro-5-oxofuran-2-acetate <=> 2-Oxo-2,3-dihydrofuran-5-acetate. 2-Carboxy-2,5-dihydro-5-oxofuran-2-acetate <=> 2-Oxo-2,3-dihydrofuran-5-acetate + CO2 (R03470, EC 4.1.1.44). Catalysed by 4-carboxymuconolactone decarboxylase: E5F05_11645, pcaC (E5F05_14585); 3-oxoadipate enol-lactonase / 4-carboxymuconolactone decarboxylase: pcaD.
  7-Methyl-3-oxo-6-octenoyl-CoA <=> 5-Methylhex-4-enoyl-CoA + Acetyl-CoA. 7-Methyl-3-oxo-6-octenoyl-CoA + CoA <=> 5-Methylhex-4-enoyl-CoA + Acetyl-CoA (R08091, EC 2.3.1.16). Catalysed by acetyl-CoA acyltransferase: E5F05_14885, E5F05_18385, E5F05_15920.
  5-Methyl-3-oxo-4-hexenoyl-CoA <=> 3-Methylcrotonyl-CoA. 5-Methyl-3-oxo-4-hexenoyl-CoA + CoA <=> 3-Methylcrotonyl-CoA + Acetyl-CoA (R08095, EC 2.3.1.16). Catalysed by acetyl-CoA acyltransferase: E5F05_14885, E5F05_18385, E5F05_15920.
  Protoanemonin <=> cis-Acetylacrylate. Protoanemonin + H2O <=> cis-Acetylacrylate (R05510, EC 3.1.1.45). Catalysed by carboxymethylenebutenolidase: E5F05_07320, E5F05_20130.
  N-Succinyl-LL-2,6-diaminoheptanedioate <=> N-Succinyl-2-L-amino-6-oxoheptanedioate. N-Succinyl-LL-2,6-diaminoheptanedioate + 2-Oxoglutarate <=> N-Succinyl-2-L-amino-6-oxoheptanedioate + L-Glutamate (R04475, EC 2.6.1.17). Catalysed by N-succinyldiaminopimelate aminotransferase: E5F05_18625.
  cis-4-Carboxymethylenebut-2-en-4-olide <=> 2-Maleylacetate. cis-4-Carboxymethylenebut-2-en-4-olide + H2O <=> 2-Maleylacetate (R03893, EC 3.1.1.45). Catalysed by carboxymethylenebutenolidase: E5F05_07320, E5F05_20130.
  3-Sulfocatechol <=> 2-Hydroxymuconate. 3-Sulfocatechol + Oxygen + H2O <=> 2-Hydroxymuconate + Sulfite (R07795, EC 1.13.11.2). Catalysed by catechol 2,3-dioxygenase: E5F05_08960.
  Chloroacetaldehyde <=> Chloroacetic acid. Chloroacetaldehyde + NAD+ + H2O <=> Chloroacetic acid + NADH + H+ (R05286, EC 1.2.1.3). Catalysed by aldehyde dehydrogenase (NAD+): E5F05_10850.
  Chloroacetic acid <=> Glycolate. Chloroacetic acid + H2O <=> Glycolate + Hydrochloric acid (R05287, EC 3.8.1.3). Catalysed by haloacetate dehalogenase: E5F05_20640.
  trans-3-Chloroallyl aldehyde <=> trans-3-Chloroacrylic acid. trans-3-Chloroallyl aldehyde + H2O <=> trans-3-Chloroacrylic acid + 2 H+ (R05237, EC 1.2.1.3). Catalysed by aldehyde dehydrogenase (NAD+): E5F05_10850.
  cis-3-Chloroallyl aldehyde <=> cis-3-Chloroacrylic acid. cis-3-Chloroallyl aldehyde + H2O <=> cis-3-Chloroacrylic acid + 2 H+ (R05238, EC 1.2.1.3). Catalysed by aldehyde dehydrogenase (NAD+): E5F05_10850.
  3-Vinylcatechol <=> 2-Hydroxy-6-oxoocta-2,4,7-trienoate. 3-Vinylcatechol + Oxygen <=> 2-Hydroxy-6-oxoocta-2,4,7-trienoate (R05404, EC 1.13.11.2). Catalysed by catechol 2,3-dioxygenase: E5F05_08960.
  Benzoylacetyl-CoA <=> Benzoyl-CoA. Benzoylacetyl-CoA + CoA <=> Benzoyl-CoA + Acetyl-CoA (R05506, EC 2.3.1.16). Catalysed by acetyl-CoA acyltransferase: E5F05_14885, E5F05_18385, E5F05_15920.
  Phenylpropanoate <=> cis-3-(Carboxy-ethyl)-3,5-cyclo-hexadiene-1,2-diol. Phenylpropanoate + Oxygen + NADH + H+ <=> cis-3-(Carboxy-ethyl)-3,5-cyclo-hexadiene-1,2-diol + NAD+ (R06782, EC 1.14.12.19). Catalysed by 3-phenylpropionate/trans-cinnamate dioxygenase ferredoxin component: E5F05_04885, E5F05_08970.
  4-Chlorocatechol <=> 5-Chloro-2-hydroxymuconic semialdehyde. 4-Chlorocatechol + Oxygen <=> 5-Chloro-2-hydroxymuconic semialdehyde (R05406, EC 1.13.11.2). Catalysed by catechol 2,3-dioxygenase: E5F05_08960.
  cis-2-Chloro-4-carboxymethylenebut-2-en-1,4-olide <=> 2-Chloromaleylacetate. cis-2-Chloro-4-carboxymethylenebut-2-en-1,4-olide + H2O <=> 2-Chloromaleylacetate (R05511, EC 3.1.1.45). Catalysed by carboxymethylenebutenolidase: E5F05_07320, E5F05_20130.
  trans-4-Carboxymethylenebut-2-en-4-olide <=> 2-Maleylacetate. trans-4-Carboxymethylenebut-2-en-4-olide + H2O <=> 2-Maleylacetate (R06838, EC 3.1.1.45). Catalysed by carboxymethylenebutenolidase: E5F05_07320, E5F05_20130.
  D-Mannonate <=> 2-Dehydro-3-deoxy-D-gluconate. D-Mannonate <=> 2-Dehydro-3-deoxy-D-gluconate + H2O (R05606, EC 4.2.1.8). Catalysed by mannonate dehydratase: E5F05_01680.
  2,5-Dichloro-carboxymethylenebut-2-en-4-olide <=> 2,5-Dichloro-4-oxohex-2-enedioate. 2,5-Dichloro-carboxymethylenebut-2-en-4-olide + H2O <=> 2,5-Dichloro-4-oxohex-2-enedioate (R06835, EC 3.1.1.45). Catalysed by carboxymethylenebutenolidase: E5F05_07320, E5F05_20130.
  2-Phenylacetamide <=> Phenylacetic acid. 2-Phenylacetamide + H2O <=> Phenylacetic acid + Ammonia (R02540, EC 3.5.1.4). Catalysed by amidase: E5F05_11460, E5F05_12245.
  Benzamide <=> Benzoate. Benzamide + H2O <=> Benzoate + Ammonia (R05590, EC 3.5.1.4). Catalysed by amidase: E5F05_11460, E5F05_12245.
  5-Fluoromuconolactone <=> 2-Maleylacetate. 5-Fluoromuconolactone + H2O <=> 2-Maleylacetate + Hydrofluoric acid (R08120, EC 3.1.1.45). Catalysed by carboxymethylenebutenolidase: E5F05_07320, E5F05_20130.
  4-Fluoromuconolactone <=> 2-Maleylacetate. 4-Fluoromuconolactone + H2O <=> 2-Maleylacetate + Hydrofluoric acid (R08121, EC 3.1.1.45). Catalysed by carboxymethylenebutenolidase: E5F05_07320, E5F05_20130.
  L-Fucose <=> L-Fucono-1,5-lactone. L-Fucose + NAD+ <=> L-Fucono-1,5-lactone + NADH + H+ (R08926, EC 1.1.1.122). Catalysed by D-threo-aldose 1-dehydrogenase: E5F05_01120.
  L-Fucono-1,5-lactone <=> L-Fuconate. L-Fucono-1,5-lactone + H2O <=> L-Fuconate (R10689, EC 3.1.1.120). Catalysed by L-fucono-1,5-lactonase: E5F05_01110.
  L-Fuconate <=> 2-Dehydro-3-deoxy-L-fuconate. L-Fuconate <=> 2-Dehydro-3-deoxy-L-fuconate + H2O (R03688, EC 4.2.1.68). Catalysed by L-fuconate dehydratase: E5F05_01105.
  2-Dehydro-3-deoxy-L-fuconate <=> 2,4-Diketo-3-deoxy-L-fuconate. 2-Dehydro-3-deoxy-L-fuconate + NAD+ <=> 2,4-Diketo-3-deoxy-L-fuconate + NADH + H+ (R10690, EC 1.1.1.434). Catalysed by 2-dehydro-3-deoxy-L-fuconate 4-dehydrogenase: E5F05_01100.
  2,3,5-Trichlorodienelactone <=> 2,3,5-Trichloromaleylacetate. 2,3,5-Trichlorodienelactone + H2O <=> 2,3,5-Trichloromaleylacetate (R09136, EC 3.1.1.45). Catalysed by carboxymethylenebutenolidase: E5F05_07320, E5F05_20130.
  3-Chloro-2-methyldienelactone <=> 3-Chloro-2-methylmaleylacetate. 3-Chloro-2-methyldienelactone + H2O <=> 3-Chloro-2-methylmaleylacetate (R09220, EC 3.1.1.45). Catalysed by carboxymethylenebutenolidase: E5F05_07320, E5F05_20130.
  2-Chloro-5-methyl-cis-dienelactone <=> 2-Chloro-5-methylmaleylacetate. 2-Chloro-5-methyl-cis-dienelactone + H2O <=> 2-Chloro-5-methylmaleylacetate (R09222, EC 3.1.1.45). Catalysed by carboxymethylenebutenolidase: E5F05_07320, E5F05_20130.
  1D-chiro-Inositol <=> 1-Keto-D-chiro-inositol. 1D-chiro-Inositol + NAD+ <=> 1-Keto-D-chiro-inositol + NADH + H+ (R09951, EC 1.1.1.369). Catalysed by myo-inositol 2-dehydrogenase / D-chiro-inositol 1-dehydrogenase: iolG, E5F05_03025.
  3,24-Dioxocholest-4-en-26-oyl-CoA <=> 3-Oxochol-4-en-24-oyl-CoA. 3,24-Dioxocholest-4-en-26-oyl-CoA + CoA <=> 3-Oxochol-4-en-24-oyl-CoA + Propanoyl-CoA (R13467, EC 2.3.1.16). Catalysed by acetyl-CoA acyltransferase: E5F05_14885, E5F05_18385, E5F05_15920.
  3,22-Dioxochol-4-en-24-oyl-CoA <=> 3-Oxopregnene-20-carboxyl-CoA. 3,22-Dioxochol-4-en-24-oyl-CoA + CoA <=> 3-Oxopregnene-20-carboxyl-CoA + Acetyl-CoA (R13471, EC 2.3.1.16). Catalysed by acetyl-CoA acyltransferase: E5F05_14885, E5F05_18385, E5F05_15920.
  3-[(3aS,4S,5R,7aS)-5-Hydroxy-7a-methyl-1-oxooctahydro-1H-inden-4-yl]-3-oxopropanoyl-CoA <=> (3aS,4S,5R,7aS)-5-Hydroxy-7a-methyl-1-oxooctahydro-1H-indene-4-carboxyl-CoA + Acetyl-CoA. 3-[(3aS,4S,5R,7aS)-5-Hydroxy-7a-methyl-1-oxooctahydro-1H-inden-4-yl]-3-oxopropanoyl-CoA + CoA <=> (3aS,4S,5R,7aS)-5-Hydroxy-7a-methyl-1-oxooctahydro-1H-indene-4-carboxyl-CoA + Acetyl-CoA (R13479, EC 2.3.1.16). Catalysed by acetyl-CoA acyltransferase: E5F05_14885, E5F05_18385, E5F05_15920.
  9-Carboxy-6-methyl-3,7-dioxononanoyl-CoA <=> 7-Carboxy-4-methyl-5-oxoheptanoyl-CoA. 9-Carboxy-6-methyl-3,7-dioxononanoyl-CoA + CoA <=> 7-Carboxy-4-methyl-5-oxoheptanoyl-CoA + Acetyl-CoA (R13483, EC 2.3.1.16). Catalysed by acetyl-CoA acyltransferase: E5F05_14885, E5F05_18385, E5F05_15920.

Name of this pathway: Microbial metabolism in diverse environments - Deinococcus metallilatus
KEGG pathway dmb01120

Modules complete in this genome
  Pentose phosphate pathway (Pentose phosphate cycle) (M00004)
  Pentose phosphate pathway, oxidative phase, glucose-6P => ribulose-5P (M00006)
  Pentose phosphate pathway, non-oxidative phase, fructose-6P => ribose-5P (M00007)
  Assimilatory sulfate reduction, sulfate => H2S (M00176)
  Phosphate acetyltransferase-acetate kinase pathway, acetyl-CoA => acetate (M00579)
  CAM (Crassulacean acid metabolism), dark (M00168)
